One subsystem of Path2Models BMID000000141720, a genome-scale metabolic model of Pseudoalteromonas atlantica (strain T6c / ATCC BAA-1087): 5 reactions and 3 genes.
The model assigns no subsystems; reactions are grouped by the KEGG pathway of their KEGG reaction, so a group may be only a fragment of its pathway. Arrows are two-way because the pipeline did not curate directions.

- 4-hydroxycinnamyl alcohol ⇌ p-hydroxyphenyl lignin in the intracellular. Donor:hydrogen-peroxide oxidoreductase (EC 1.11.1.21, 1.11.1.7), encoded by Patl_1975. KEGG R04007.
- coniferol ⇌ guaiacyl lignin in the intracellular. Donor:hydrogen-peroxide oxidoreductase (EC 1.11.1.21, 1.11.1.7), encoded by Patl_1975. KEGG R02596.
- sinapyl alcohol ⇌ syringal lignin in the intracellular. Donor:hydrogen-peroxide oxidoreductase (EC 1.11.1.21, 1.11.1.7), encoded by Patl_1975. KEGG R03919.
- H2O + cis-beta-D-glucosyl-2-hydroxycinnamate ⇌ cis-2-coumarate + D-glucopyranose in the intracellular. beta-D-Glucosyl-2-coumarinate glucohydrolase (EC 3.2.1.21), encoded by Patl_0825 or Patl_3730. KEGG R04998.
- H2O + coumarin ⇌ H(+) + cis-2-coumarate in the intracellular. R04999, no gene assigned. KEGG R04999.

Genes: Patl_1975, Patl_0825, Patl_3730

Subsystem: Phenylpropanoid biosynthesis